Folate Metabolism in an organism or community that the file does not name
Subsystem of SRR9274673.asm1 (Gibbons-Lab/2021_microbiome_course_data), a genome-scale metabolic model of an organism or community that the file does not name. It holds 18 reactions and 19 genes.
The model file names no subsystems; reactions are grouped by the subsystem or pathway that their identifiers have in BiGG, VMH, KEGG or MetaCyc, so a group may be only a fragment of its pathway.

1. Alkaline phosphatase  Dihydroneopterin, EC 3.1.3.1
   2-Amino-4-hydroxy-6-(erythro-1,2,3-trihydroxypropyl)dihydropteridine triphosphate + 3 H2O → Dihydroneopterin + 2 H+ + 3 Phosphate  (cytosol)
   Genes: k141_178_96
   KEGG R04620; MetaNetX MNXR139295

2. Folate reductase, EC 1.5.1.3
   Folate + NADPH + H+ → 7,8-Dihydrofolate + NADP+  (cytosol)
   Genes: k141_54_90
   Rhea 31103, 31104; KEGG R02236; MetaNetX MNXR97400

3. Formimidoyltransferase cyclodeaminase reversible, EC 4.3.1.4
   5-Formiminotetrahydrofolate + 2 H+ → 5,10-Methenyltetrahydrofolate + Ammonium  (cytosol)
   Genes: k141_189_3 or k141_189_5
   Rhea 22736, 22737; KEGG R02302; MetaNetX MNXR99667

4. Methenyltetrahydrofolate cyclohydrolase, EC 1.5.1.15, 3.5.4.9
   H2O + 5,10-Methenyltetrahydrofolate ⇌ 10-Formyltetrahydrofolate + H+  (cytosol)
   Genes: k141_189_3 or k141_315_212 or k141_35_27
   Rhea 23700, 23701; KEGG R01655; MetaNetX MNXR101748

5. Formyltetrahydrofolate deformylase, EC 3.5.1.10
   10-Formyltetrahydrofolate + H2O → Formate + H+ + 5,6,7,8-Tetrahydrofolate  (cytosol)
   Genes: k141_123_25
   Rhea 19833, 19834; KEGG R00944; MetaNetX MNXR99669

6. Formate-tetrahydrofolate ligase, EC 6.3.4.3
   ATP + Formate + 5,6,7,8-Tetrahydrofolate → 10-Formyltetrahydrofolate + ADP + Phosphate  (cytosol)
   Genes: k141_315_212 or k141_35_27
   Rhea 20221, 20222; KEGG R00943; MetaNetX MNXR99672

7. Glycine Cleavage System, EC 1.4.4.2, 1.8.1.4, 2.1.2.10
   Glycine + NAD+ + 5,6,7,8-Tetrahydrofolate → CO2 + 5,10-Methylenetetrahydrofolate + NADH + Ammonium  (cytosol)
   Genes: k141_89_117 or (k141_49_50 and k141_62_157 and k141_65_31 and k141_89_117)
   Rhea 27758, 27759; KEGG R01221; MetaNetX MNXR100330

8. Methylenetetrahydrofolate dehydrogenase (NADP), EC 1.5.1.5
   5,10-Methylenetetrahydrofolate + NADP+ ⇌ 5,10-Methenyltetrahydrofolate + NADPH  (cytosol)
   Genes: k141_315_212 or k141_35_27
   Rhea 22812, 22813; KEGG R01220; MetaNetX MNXR101749

9. Methenyltetrahydrofolate cyclohydrolase, EC 1.5.1.15, 3.5.4.9
   H2O + 5,10-Methenyltetrahydrofolate → 10-Formyltetrahydrofolate + H+  (cytosol)
   Genes: k141_35_27
   Rhea 23700, 23701; KEGG R01655; MetaNetX MNXR101748

10. Tetrahydrofolate aminomethyltransferase, EC 2.1.2.10
   H2O + 5,10-Methenyltetrahydrofolate → 5-Formyltetrahydrofolate + H+  (cytosol)
   Genes: k141_315_213
   Rhea 34767, 34768; KEGG R02300; MetaNetX MNXR99614

11. Aminomethyltransferase, EC 2.1.2.10
   5-Formyltetrahydrofolate + H+ → H2O + 5,10-Methenyltetrahydrofolate  (cytosol)
   Genes: k141_65_31
   Rhea 34767, 34768; KEGG R02300; MetaNetX MNXR99614

12. 5 formethyltetrahydrofolate cyclo ligase, EC 6.3.3.2
   5-Formyltetrahydrofolate + ATP → ADP + 5,10-Methenyltetrahydrofolate + Phosphate  (cytosol)
   Genes: k141_313_196
   Rhea 10488, 10489; KEGG R02301; MetaNetX MNXR99668

13. 5-Formyltetrahydrofolate, EC 2.1.2.5
   5-Formyltetrahydrofolate + L-Glutamate → N-Formyl-L-glutamate + 5,6,7,8-Tetrahydrofolate  (cytosol)
   Genes: k141_189_5
   Rhea 23240, 23241; KEGG R03189; MetaNetX MNXR100282

14. Methylenetetrahydrofolate dehydrogenase  NAD, EC 1.5.1.15
   5,10-Methylenetetrahydrofolate + NAD+ → 5,10-Methenyltetrahydrofolate + NADH  (cytosol)
   Genes: k141_35_27 or k141_48_70
   Rhea 22892, 22893; KEGG R01218; MetaNetX MNXR101750

15. 5,10-methylenetetrahydrofolate reductase (NADH), EC 1.5.1.20
   2 H+ + 5,10-Methylenetetrahydrofolate + NADH → 5-Methyltetrahydrofolate + NAD+  (cytosol)
   Genes: k141_117_4
   Rhea 19821, 19822; KEGG R07168; MetaNetX MNXR101751

16. 5 10 methylenetetrahydrofolatereductase  NADPH, EC 1.5.1.20
   2 H+ + 5,10-Methylenetetrahydrofolate + NADPH → 5-Methyltetrahydrofolate + NADP+  (cytosol)
   Genes: k141_117_4 or k141_78_157
   Rhea 19817, 19818; KEGG R01224; MetaNetX MNXR101752

17. 2-amino-4-hydroxy-6-hydroxymethyldihydropteridine diphosphokinase
   2 Amino 4 hydroxy 6 hydroxymethyl 7 8 dihydropteridine + ATP → 2 Amino 4 hydroxy 6 hydroxymethyl 7 8 dihydropteridine diphosphate + AMP + H+  (cytosol)
   Genes: k141_133_171 or k141_42_272 or k141_57_15
   MetaNetX MNXR138523

18. Dihydropteroate synthase, EC 2.5.1.15
   2 Amino 4 hydroxy 6 hydroxymethyl 7 8 dihydropteridine diphosphate + 4-Aminobenzoate → Dihydropteroate + Diphosphate  (cytosol)
   Genes: k141_42_272
   MetaNetX MNXR143108

Genes: k141_178_96, k141_42_272, k141_54_90, k141_65_31, k141_189_3, k141_189_5, k141_313_196, k141_123_25, k141_315_212, k141_35_27, k141_89_117, k141_49_50, k141_62_157, k141_133_171, k141_57_15, k141_48_70, k141_117_4, k141_78_157, k141_315_213